One subsystem of Lactobacillus salivarius str. Ren (Tjmoutinho/Lactobacillus), a genome-scale metabolic model of Ligilactobacillus salivarius str. Ren: 16 reactions and 2 genes.
The model file names no subsystems; reactions are grouped by the subsystem or pathway that their identifiers have in BiGG, VMH, KEGG or MetaCyc, so a group may be only a fragment of its pathway.

reaction | equation | compartment | EC | gene rule | PMID
cobyrinate:L-glutamine amido-ligase (ADP-forming) | 2 H2O + 2 ATP + 2 L-Glutamine + Cobyrinate ⇌ 2 ADP + 2 Phosphate + 2 L-Glutamate + 2 H+ + Cob(II)yrinate diamide | cytosol | 6.3.5.11 | 1194971_._3_._peg_._19 | -
L-Glutamate:tRNA(Glu) ligase (AMP-forming) | ATP + L-Glutamate + tRNA-Glu → PPi + AMP + H+ + L-Glutamyl-tRNA-Glu | cytosol | 6.1.1.17, 6.1.1.24 | 1194971_._3_._peg_._1186 | -
Nicotinate-nucleotide:dimethylbenzimidazole phospho-D-ribosyltransferase | Nicotinate ribonucleotide + Dimethylbenzimidazole → H+ + Niacin + alpha-Ribazole 5'-phosphate | cytosol | 2.4.2.21 | - | -
alpha-ribazole 5-phosphate phosphatase | H2O + alpha-Ribazole 5'-phosphate → Phosphate + alpha-Ribazole | cytosol | 3.1.3.73 | - | -
Adenosylcobalamin 5'-phosphate synthase | alpha-Ribazole + Adenosylcobinamide-GDP → H+ + GMP + Calomide | cytosol | 2.7.8.26 | - | -
ATP:cobinamide Cobeta-adenosyltransferase | ATP + H+ + Cobinamide → Triphosphate + Adenosyl cobinamide | cytosol | 2.5.1.17 | - | -
rxn04413 | GTP + Adenosyl cobinamide → GDP + H+ + Adenosyl cobinamide phosphate | cytosol | 2.7.1.156 | - | -
Adenosyl cobinamide phosphate guanyltransferase | GTP + Adenosyl cobinamide phosphate → PPi + H+ + Adenosylcobinamide-GDP | cytosol | 2.7.7.62 | - | -
Fe(II):oxygen oxidoreductase | 2 H2O + 4 fe3 → O2 + 4 H+ + 4 Fe2+ | cytosol | 1.16.3.1 | - | -
S-Adenosyl-L-methionine:uroporphyrin-III C-methyltransferase | Sirohydrochlorin + Fe2+ → 2 H+ + Siroheme | cytosol | 4.99.1.4 | - | -
protoheme ferro-lyase (protoporphyrin-forming) | Heme + 2 H+ → Protoporphyrin + Fe2+ | cytosol | 4.99.1.1 | - | -
Protoporphyrinogen-IX:oxygen oxidoreductase | 6 H2O + 2 Protoporphyrin → 3 O2 + 2 ProtoporphyrinogenIX | cytosol | 1.3.3.4 | - | -
Coproporphyrinogen:oxygen oxidoreductase(decarboxylating) | 2 H2O + 2 CO2 + ProtoporphyrinogenIX → O2 + 2 H+ + CoproporphyrinogenIII | cytosol | 1.3.3.3 | - | -
Uroporphyrinogen-III carboxy-lyase | 4 CO2 + CoproporphyrinogenIII → 4 H+ + UroporphyrinogenIII | cytosol | 4.1.1.37 | - | -
S-Adenosyl-L-methionine:uroporphyrin-III C-methyltransferase | 2 S-Adenosyl-L-methionine + UroporphyrinogenIII → 2 S-Adenosyl-homocysteine + H+ + Precorrin 2 | cytosol | 2.1.1.107 | - | -
S-Adenosyl-L-methionine:uroporphyrin-III C-methyltransferase | NAD + Precorrin 2 → NADH + 2 H+ + Sirohydrochlorin | cytosol | 1.3.1.76 | - | -

Genes: 1194971_._3_._peg_._1186, 1194971_._3_._peg_._19

Subsystem: Porphyrin and chlorophyll metabolism